Cardiolipin Biosynthesis CL(a-15:0/i-17:0/18:0/a-21:0) (SMP0454387)

Organism: Homo sapiens
Category: Metabolite Pathway / Metabolic

Description:
Cardiolipin (CL) is an important component of the inner mitochondrial membrane where it constitutes about 20% of the total lipid composition. It is essential for the optimal function of numerous enzymes that are involved in mitochondrial energy metabolism (Wikipedia). Cardiolipin biosynthesis occurs mainly in the mitochondria, but there also exists an alternative synthesis route for CDP-diacylglycerol that takes place in the endoplasmic reticulum. This second route may supplement this pathway. All membrane-localized enzymes are coloured dark green in the image. First, dihydroxyacetone phosphate (or glycerone phosphate) from glycolysis is used by the cytosolic enzyme glycerol-3-phosphate dehydrogenase [NAD(+)] to synthesize sn-glycerol 3-phosphate. Second, the mitochondrial outer membrane enzyme glycerol-3-phosphate acyltransferase esterifies an acyl-group to the sn-1 position of sn-glycerol 3-phosphate to form 1-acyl-sn-glycerol 3-phosphate (lysophosphatidic acid or LPA). Third, the enzyme 1-acyl-sn-glycerol-3-phosphate acyltransferase converts LPA into phosphatidic acid (PA or 1,2-diacyl-sn-glycerol 3-phosphate) by esterifying an acyl-group to the sn-2 position of the glycerol backbone. PA is then transferred to the inner mitochondrial membrane to continue cardiolipin synthesis. Fourth, magnesium-dependent phosphatidate cytidylyltransferase catalyzes the conversion of PA into CDP-diacylglycerol. Fifth, CDP-diacylglycerol--glycerol-3-phosphate 3-phosphatidyltransferase synthesizes phosphatidylglycerophosphate (PGP). Sixth, phosphatidylglycerophosphatase and protein-tyrosine phosphatase dephosphorylates PGP to form phosphatidylglycerol (PG). Last, cardiolipin synthase catalyzes the synthesis of cardiolipin by transferring a phosphatidyl group from a second CDP-diacylglycerol to PG. It requires a divalent metal cation cofactor.

Proteins:
Glycerol-3-phosphate dehydrogenase [NAD(+)], cytoplasmic (GPD1, P21695); 1-Acyl-sn-glycerol-3-phosphate acyltransferase epsilon (AGPAT5, Q9NUQ2); Phosphatidate cytidylyltransferase 2 (CDS2, O95674); CDP-diacylglycerol--glycerol-3-phosphate 3-phosphatidyltransferase, mitochondrial (PGS1, Q32NB8); Phosphatidylglycerophosphatase and protein-tyrosine phosphatase 1 (PTPMT1, Q8WUK0); Cardiolipin synthase (CRLS1, Q9UJA2); Glycerol-3-phosphate acyltransferase

Genes in the diagram:
GPAM

Metabolites:
Anteisopentadecanoyl-CoA; CDP-DG(a-15:0/i-17:0); Coenzyme A; Cytidine monophosphate; Cytidine triphosphate; Dihydroxyacetone phosphate; Glycerol 3-phosphate; Hydrogen Ion; Isoheptadecanoyl-CoA; NAD; NADH; PG(16:0/16:0); Phosphate; Pyrophosphate; Water

Reactions among these elements:
1. Dihydroxyacetone phosphate + NADH => Glycerol 3-phosphate + NAD; catalysed by Glycerol-3-phosphate dehydrogenase [NAD(+)], cytoplasmic (GPD1)

References:
PMID 16678169, PMID 21173190, PMID 22409430, PMID 18238778, PMID 24549054, PMID 7772607, PMID 14702039, PMID 17974005